One subsystem of MD1 (SystemsBioinformatics/pub-data), a genome-scale metabolic model of Lactiplantibacillus plantarum WCFS1: 3 reactions and 3 genes.

1. Mevalonate kinase  atp, EC 2.7.1.36
   R Mevalonate + ATP → ADP + H+ + R 5 Phosphomevalonate  (cytosol)
   Genes: lp_1735

2. Diphosphomevalonate decarboxylase, EC 4.1.1.33
   R 5 Diphosphomevalonate + ATP → CO2 + Isopentenyl diphosphate + Phosphate + ADP  (cytosol)
   Genes: lp_1734

3. Hydroxymethylglutaryl CoA reductase, EC 1.1.1.34
   2 NADP+ + R Mevalonate + CoA ⇌ 2 NADPH + Hydroxymethylglutaryl CoA + 2 H+  (cytosol)
   Genes: lp_0447

Subsystem: Sterol Biosynthesis